C4GEM_v3 (hageman/DigiGEM): Inositol phosphate metabolism
Organism: an organism or community that the file does not name
12 reactions.

1. inositol-3-phosphate synthase isozyme 2 / myo-inositol-1-phosphate synthase 2 / MI-1-P synthase 2 / IPS 2, EC 5.5.1.4
   Inositol 1-phosphate ⇌ D-Glucose 6-phosphate  (cytosol)

2. inositol-1(or 4)-monophosphatase, putative / inositol monophosphatase, putative / IMPase, putative, EC 3.1.3.25
   H2O + Inositol 1-phosphate ⇌ Orthophosphate + myo-Inositol  (cytosol)

3. MIOX1 (MYO-INISITOL OXYGENASE), oxidoreductase, EC 1.13.99.1
   Oxygen + myo-Inositol → D-Glucuronate + H2O  (cytosol)

4. inositol-1(or 4)-monophosphatase, putative / inositol monophosphatase, putative / IMPase, putative, EC 3.1.3.25
   1D-myo-Inositol 3-phosphate + H2O → Orthophosphate + myo-Inositol  (cytosol)

5. ATPI4K ALPHA (Arabidopsis thaliana phosphatidylinositol 4-kinase alpha); inositol or phosphatidylinositol kinase, EC 2.7.1.67
   1-Phosphatidyl-D-myo-inositol + ATP → 1-Phosphatidyl-1D-myo-inositol 4-phosphate + ADP  (cytosol)

6. phosphatidylinositol-4-phosphate 5-kinase family protein, EC 2.7.1.68
   1-Phosphatidyl-1D-myo-inositol 4-phosphate + ATP → 1-Phosphatidyl-D-myo-inositol 4,5-bisphosphate + ADP  (cytosol)

7. phosphatidylinositol 3-kinase (PI3K), EC 2.7.1.137
   1-Phosphatidyl-D-myo-inositol + ATP → 1-Phosphatidyl-1D-myo-inositol 3-phosphate + ADP  (cytosol)

8. 3(2),5-bisphosphate nucleotidase, EC 3.1.3.57
   1D-myo-Inositol 1,4-bisphosphate + H2O → Orthophosphate + myo-Inositol 4-phosphate  (cytosol)

9. inositol-1(or 4)-monophosphatase, putative / inositol monophosphatase, putative / IMPase, putative, EC 3.1.3.25
   H2O + myo-Inositol 4-phosphate → Orthophosphate + myo-Inositol  (cytosol)

10. 3(2),5-bisphosphate nucleotidase, EC 3.1.3.57
   1D-myo-Inositol 1,3,4-trisphosphate + H2O → D-myo-Inositol 3,4-bisphosphate + Orthophosphate  (cytosol)

11. expressed protein, EC 3.1.3.67
   H2O + Phosphatidylinositol-3,4,5-trisphosphate → 1-Phosphatidyl-D-myo-inositol 4,5-bisphosphate + Orthophosphate  (cytosol)

12. protein kinase (ADK1)
   1D-myo-Inositol 1,3,4,5,6-pentakisphosphate + ATP → ADP + myo-Inositol hexakisphosphate  (cytosol)